One subsystem of Mergem of iYO844 translated to bigg (mergem v1.1.0) (felipeg210303/B.-subtilis-FBA), a genome-scale metabolic model of Bacillus subtilis subsp. subtilis str. 168: 5 reactions and 6 genes.
The model file names no subsystems; reactions are grouped by the subsystem or pathway that their identifiers have in BiGG, VMH, KEGG or MetaCyc, so a group may be only a fragment of its pathway.

1. Glycine oxidase, EC 1.4.3.19, 1.4.3.3
   Glycine + H2O + O2 → Glyoxylate + Hydrogen peroxide + Ammonium  (cytosol)
   Genes: thiO [BSU11670]
   Rhea 11533, 11532; KEGG R00366; MetaNetX MNXR100352

2. Glyoxylate oxidase
   Glyoxylate + H2O + NAD+ → 2 H+ + NADH + Oxalate  (cytosol)
   Genes: dhaS [BSU19310] or aldY [BSU38830] or aldX [BSU39860]
   MetaNetX MNXR100304

3. Glycolate oxidase, EC 1.1.3.15
   Glycolate + O2 → Glyoxylate + Hydrogen peroxide  (cytosol)
   Genes: glcD [BSU28680]
   Rhea 25314, 25313; KEGG R00475; MetaNetX MNXR100338

4. Tartrate dehydrogenase, EC 1.1.1.93
   NAD+ + L-tartrate ⇌ H+ + NADH + Oxaloglycolate  (cytosol)
   Genes: ycsA [BSU04000]
   Rhea 15211, 15210; KEGG R06180; MetaNetX MNXR104720

5. Tartrate dehydrogenase, EC 1.1.1.93
   NAD+ + Meso Tartaric acid ⇌ H+ + NADH + Oxaloglycolate  (cytosol)
   Genes: ycsA [BSU04000]
   Rhea 16460, 16458; KEGG R02545; MetaNetX MNXR104721

Genes: thiO, glcD, ycsA, dhaS, aldY, aldX

Subsystem: Glyoxylate and dicarboxylate metabolism